# Biosynthesis of secondary metabolites - Myotis yumanensis (Yuma myotis) (part 2 of 3)
KEGG pathway myum01110
Organism: Myotis yumanensis (Yuma myotis) (Eukaryotes > Animals > Mammals > Chiroptera)
Genes are placed on KEGG's reference pathway by orthology. The organism may not use every step.

## Further reactions
Oxaloacetate <=> Phosphoenolpyruvate. GTP + Oxaloacetate <=> GDP + Phosphoenolpyruvate + CO2 (R00431, EC 4.1.1.32). Catalysed by phosphoenolpyruvate carboxykinase (GTP): PCK1 (139013600), PCK2 (139018220).
Oxaloacetate <=> Phosphoenolpyruvate. ITP + Oxaloacetate <=> IDP + Phosphoenolpyruvate + CO2 (R00726, EC 4.1.1.32). Catalysed by phosphoenolpyruvate carboxykinase (GTP): PCK1, PCK2.
Sinapyl alcohol <=> Syringyl lignin (R03919, EC 1.11.1.7). Catalysed by peroxiredoxin 6: PRDX6 (138996349).
3,4-Dihydroxy-L-phenylalanine <=> Dopamine. 3,4-Dihydroxy-L-phenylalanine <=> Dopamine + CO2 (R02080, EC 4.1.1.28). Catalysed by aromatic-L-amino-acid/L-tryptophan decarboxylase: DDC.
Dopamine <=> 3,4-Dihydroxyphenylacetaldehyde. Dopamine + H2O + Oxygen <=> 3,4-Dihydroxyphenylacetaldehyde + Ammonia + Hydrogen peroxide (R04300, EC 1.4.3.21). Catalysed by primary-amine oxidase: AOC2 (138993757), AOC3 (138994084), 138994382.
L-Tyrosine <=> 3-(4-Hydroxyphenyl)pyruvate. L-Tyrosine + H2O + Oxygen <=> 3-(4-Hydroxyphenyl)pyruvate + Ammonia + Hydrogen peroxide (R00729, EC 1.4.3.2). Catalysed by L-amino-acid oxidase: IL4I1 (139000097), 139002384.
L-Tyrosine <=> 3,4-Dihydroxy-L-phenylalanine. L-Tyrosine + Oxygen <=> 3,4-Dihydroxy-L-phenylalanine + H2O (R00731, EC 1.14.18.1). Catalysed by tyrosinase: TYR (139017425).
L-Tyrosine <=> 3-(4-Hydroxyphenyl)pyruvate. L-Tyrosine + 2-Oxoglutarate <=> 3-(4-Hydroxyphenyl)pyruvate + L-Glutamate (R00734, EC 2.6.1.1, 2.6.1.5). Catalysed by tyrosine aminotransferase: TAT; aspartate aminotransferase, cytoplasmic: GOT1L1, GOT1; aspartate aminotransferase, mitochondrial: GOT2.
L-Tyrosine <=> Tyramine. L-Tyrosine <=> Tyramine + CO2 (R00736, EC 4.1.1.28). Catalysed by aromatic-L-amino-acid/L-tryptophan decarboxylase: DDC.
Tyramine <=> Dopamine. Tyramine + Oxygen + NADH + H+ <=> Dopamine + NAD+ + H2O (R02383, EC 1.14.18.1). Catalysed by tyrosinase: TYR.
L-Tyrosine <=> 3,4-Dihydroxy-L-phenylalanine. L-Tyrosine + Tetrahydrobiopterin + Oxygen <=> 3,4-Dihydroxy-L-phenylalanine + 4a-Hydroxytetrahydrobiopterin (R07212, EC 1.14.16.2). Catalysed by tyrosine 3-monooxygenase: TH (139018537).
Coniferyl alcohol <=> Guaiacyl lignin (R02596, EC 1.11.1.7). Catalysed by peroxiredoxin 6: PRDX6.
4-Coumaryl alcohol <=> p-Hydroxyphenyl lignin (R04007, EC 1.11.1.7). Catalysed by peroxiredoxin 6: PRDX6.
Dimethylallyl diphosphate <=> tRNA containing 6-isopentenyladenosine. Dimethylallyl diphosphate + tRNA adenine <=> Diphosphate + tRNA containing 6-isopentenyladenosine (R01122, EC 2.5.1.75). Catalysed by tRNA dimethylallyltransferase: TRIT1 (139003219).
Menaquinone <=> Menaquinol. Menaquinone + H+ + NADH <=> Menaquinol + NAD+ (R02964, EC 1.6.5.2). Catalysed by NAD(P)H dehydrogenase (quinone): NQO1 (138996933).
Menaquinol <=> 2,3-Epoxymenaquinone. 2,3-Epoxymenaquinone + Gla protein + H2O <=> Menaquinol + Gla protein precursor + CO2 + Oxygen (R09991, EC 4.1.1.90). Catalysed by vitamin K-dependent gamma-carboxylase: GGCX (139020050).
Menaquinone <=> 2,3-Epoxymenaquinone. 2,3-Epoxymenaquinone + Dithiothreitol <=> Menaquinone + Oxidized dithiothreitol + H2O (R09992, EC 1.17.4.4). Catalysed by vitamin-K-epoxide reductase (warfarin-sensitive): VKORC1 (139008341), VKORC1L1 (139008999).
Phylloquinol <=> Phylloquinone. Phylloquinone + NADH + H+ <=> Phylloquinol + NAD+ (R03816, EC 1.6.5.2). Catalysed by NAD(P)H dehydrogenase (quinone): NQO1.
Phylloquinone <=> Vitamin K1 epoxide. Phylloquinone + Oxidized dithiothreitol + H2O <=> Vitamin K1 epoxide + Dithiothreitol (R03511, EC 1.17.4.4). Catalysed by vitamin-K-epoxide reductase (warfarin-sensitive): VKORC1, VKORC1L1.
Phylloquinol <=> Vitamin K1 epoxide. Gla protein + Vitamin K1 epoxide + H2O <=> Gla protein precursor + Phylloquinol + CO2 + Oxygen (R05144, EC 4.1.1.90). Catalysed by vitamin K-dependent gamma-carboxylase: GGCX.
L-Histidine <=> Histamine. L-Histidine <=> Histamine + CO2 (R01167, EC 4.1.1.22). Catalysed by histidine decarboxylase: HDC (139003129).
2-Oxoglutarate <=> Succinyl-CoA. 2-Oxoglutarate + CoA + NAD+ <=> Succinyl-CoA + CO2 + NADH + H+ (R08549, EC 1.2.1.105). Catalysed by 2-oxoglutarate dehydrogenase E1 component: OGDH (139016607), OGDHL (139022105); dihydrolipoyl dehydrogenase: DLD; 2-oxoglutarate dehydrogenase E2 component (dihydrolipoamide succinyltransferase): DLST (139011198).
L-Glutamate <=> L-Glutamyl 5-phosphate. ATP + L-Glutamate <=> ADP + L-Glutamyl 5-phosphate (R00239, EC 2.7.2.11). Catalysed by delta-1-pyrroline-5-carboxylate synthetase: ALDH18A1 (139021866).
L-Glutamate <=> N-Acetyl-L-glutamate. Acetyl-CoA + L-Glutamate <=> CoA + N-Acetyl-L-glutamate (R00259, EC 2.3.1.1). Catalysed by N-acetylglutamate synthase: NAGS (138993752).
Uroporphyrinogen I <=> Coproporphyrinogen I. Uroporphyrinogen I <=> Coproporphyrinogen I + 4 CO2 (R04972, EC 4.1.1.37). Catalysed by uroporphyrinogen decarboxylase: UROD.
Coproporphyrinogen III <=> Coproporphyrin III. Coproporphyrinogen III + 3 Oxygen <=> Coproporphyrin III + 3 Hydrogen peroxide (R04178, EC 1.3.3.15). Catalysed by protoporphyrinogen/coproporphyrinogen III oxidase: PPOX.
Heme <=> Biliverdin. Heme + 3 [Reduced NADPH---hemoprotein reductase] + 3 Oxygen <=> Biliverdin + CO + Fe2+ + 3 [Oxidized NADPH---hemoprotein reductase] + 3 H2O (R00311, EC 1.14.14.18). Catalysed by heme oxygenase 1: HMOX1 (139007508).
Heme <=> Heme O. Heme + H2O + trans,trans-Farnesyl diphosphate <=> Heme O + Diphosphate (R07411, EC 2.5.1.141). Catalysed by heme o synthase: COX10 (138993674).
Heme O <=> Heme A. Heme O + H2O + 2 Acceptor <=> Heme A + 2 Reduced acceptor (R07412, EC 1.17.99.9). Catalysed by heme a synthase: COX15 (139021826).
3-Phospho-D-glycerate <=> 3-Phospho-D-glyceroyl phosphate. ATP + 3-Phospho-D-glycerate <=> ADP + 3-Phospho-D-glyceroyl phosphate (R01512, EC 2.7.2.3). Catalysed by phosphoglycerate kinase: PGK2 (139013189), 139022115.
3-Phospho-D-glycerate <=> 3-Phosphonooxypyruvate. 3-Phospho-D-glycerate + NAD+ <=> 3-Phosphonooxypyruvate + NADH + H+ (R01513, EC 1.1.1.95). Catalysed by D-3-phosphoglycerate dehydrogenase / 2-oxoglutarate reductase: PHGDH (138996239).
L-Serine <=> Pyruvate. L-Serine <=> Pyruvate + Ammonia (R00220, EC 4.3.1.17, 4.3.1.19). Catalysed by L-serine/L-threonine ammonia-lyase: SDSL (138997573), SDS (138997947).
L-Serine <=> O-Phospho-L-serine. O-Phospho-L-serine + H2O <=> L-Serine + Orthophosphate (R00582, EC 3.1.3.3). Catalysed by phosphoserine phosphatase: PSPH (139009006).
O-Phospho-L-serine <=> 3-Phosphonooxypyruvate. O-Phospho-L-serine + 2-Oxoglutarate <=> 3-Phosphonooxypyruvate + L-Glutamate (R04173, EC 2.6.1.52). Catalysed by phosphoserine aminotransferase: PSAT1 (139021166).
L-Serine <=> L-Cysteine. L-Serine + Hydrogen sulfide <=> L-Cysteine + H2O (R00891, EC 4.2.1.22). Catalysed by cystathionine beta-synthase: CBS (139004254).
L-Serine <=> L-Cystathionine. L-Serine + L-Homocysteine <=> L-Cystathionine + H2O (R01290, EC 4.2.1.22). Catalysed by cystathionine beta-synthase: CBS.
L-Cystathionine <=> L-Cysteine. L-Cystathionine + H2O <=> L-Cysteine + Ammonia + 2-Oxobutanoate (R01001, EC 4.4.1.1). Catalysed by cystathionine gamma-lyase: CTH (139003467).
L-Cystathionine <=> L-Homocysteine. L-Cystathionine + H2O <=> L-Homocysteine + Ammonia + Pyruvate (R01286, EC 4.4.1.13). Catalysed by kynurenine---oxoglutarate transaminase / cysteine-S-conjugate beta-lyase / glutamine---phenylpyruvate transaminase: KYAT3 (139001879), KYAT1 (139020713).
L-Homocysteine <=> L-Methionine. 5-Methyltetrahydrofolate + L-Homocysteine <=> Tetrahydrofolate + L-Methionine (R00946, EC 2.1.1.13). Catalysed by 5-methyltetrahydrofolate--homocysteine methyltransferase: MTR (138999059).
2-Oxo-5-methylthiopentanoic acid <=> Homomethionine. 2-Oxo-5-methylthiopentanoic acid + L-Amino acid <=> Homomethionine + 2-Oxo acid (R08622, EC 2.6.1.-). Catalysed by branched-chain amino acid aminotransferase: BCAT2, BCAT1.
L-Homocysteine <=> L-Methionine. Betaine + L-Homocysteine <=> N,N-Dimethylglycine + L-Methionine (R02821, EC 2.1.1.5). Catalysed by betaine-homocysteine S-methyltransferase: 139008705.
L-Homocysteine <=> L-Methionine. S-Methyl-L-methionine + L-Homocysteine <=> 2 L-Methionine (R11063, EC 2.1.1.10). Catalysed by homocysteine S-methyltransferase: BHMT2 (139008704).
D-Glycerate <=> 2-Phospho-D-glycerate. D-Glycerate + ATP <=> 2-Phospho-D-glycerate + ADP (R08572, EC 2.7.1.165). Catalysed by glycerate 2-kinase: GLYCTK (138992182).
2-Phospho-D-glycerate <=> Phosphoenolpyruvate. 2-Phospho-D-glycerate <=> Phosphoenolpyruvate + H2O (R00658, EC 4.2.1.11). Catalysed by enolase 1/2/3: ENO3 (138994041), 139001254, ENO1 (139002838), ENO2 (139007383); enolase 4: ENO4 (139021706).
2-Phospho-D-glycerate <=> 3-Phospho-D-glycerate (R01518, EC 5.4.2.11). Catalysed by 2,3-bisphosphoglycerate-dependent phosphoglycerate mutase: PGAM2 (139017063), PGAM1 (139021853); bisphosphoglycerate/phosphoglycerate mutase: BPGM (139016213).
Ammonia <=> L-Glutamine. L-Glutamine + H2O <=> L-Glutamate + Ammonia (R00256, EC 3.5.1.2, 6.3.5.5). Catalysed by glutaminase: GLS2 (139007018), GLS (139014870); carbamoyl-phosphate synthase / aspartate carbamoyltransferase / dihydroorotase: CAD.
L-Proline <=> (S)-1-Pyrroline-5-carboxylate. L-Proline + NAD+ <=> (S)-1-Pyrroline-5-carboxylate + NADH + H+ (R01248, EC 1.5.1.2). Catalysed by pyrroline-5-carboxylate reductase: PYCR3 (138993313), PYCR1 (138993712), PYCR2 (138999184).
L-Proline <=> (S)-1-Pyrroline-5-carboxylate. L-Proline + NADP+ <=> (S)-1-Pyrroline-5-carboxylate + NADPH + H+ (R01251, EC 1.5.1.2). Catalysed by pyrroline-5-carboxylate reductase: PYCR3, PYCR1, PYCR2.
L-Proline <=> (S)-1-Pyrroline-5-carboxylate. L-Proline + Quinone <=> (S)-1-Pyrroline-5-carboxylate + Hydroquinone (R01253, EC 1.5.5.2). Catalysed by proline dehydrogenase: PRODH (138998040).
ATP + Glycerol <=> ADP + sn-Glycerol 3-phosphate (R00847, EC 2.7.1.30). Catalysed by glycerol kinase: 139006609, GK2 (139006780).
ATP + Glycerone <=> ADP + Glycerone phosphate (R01011, EC 2.7.1.29). Catalysed by triose/dihydroxyacetone kinase / FAD-AMP lyase (cyclizing): TKFC (139018619).
ADP <=> ATP. ATP + H2O <=> ADP + Orthophosphate (R00086, EC 3.6.1.15, 3.6.1.5, 3.6.1.-). Catalysed by adenosinetriphosphatase: ENTPD2 (139020590); apyrase: ENTPD3 (138992683), ENTPD8 (139020609), ENTPD1 (139021864); nucleoside-triphosphatase: NTPCR (138999085).
ATP + 1-Acylglycerol <=> ADP + 1-Acyl-sn-glycerol 3-phosphate (R02757, EC 2.7.1.94). Catalysed by acylglycerol kinase: AGK (139016264).
Links 1-Acylglycerol and Glycerol. 1-Acylglycerol + H2O <=> Glycerol + Fatty acid (R01351, EC 3.1.1.23). Catalysed by acylglycerol lipase: MGLL (139014057); abhydrolase domain-containing protein 16A: ABHD16A (139012701).
Links Glycerol and D-Glyceraldehyde. Glycerol + NAD+ <=> D-Glyceraldehyde + NADH + H+ (R01036, EC 1.1.1.21). Catalysed by aldehyde reductase: AKR1B1 (139016211), AKR1B10 (139016212).
Links D-Glyceraldehyde and D-Glycerate. D-Glyceraldehyde + NAD+ + H2O <=> D-Glycerate + NADH + H+ (R01752, EC 1.2.1.3). Catalysed by aldehyde dehydrogenase (NAD+): ALDH3A2, ALDH2, ALDH16A1, ALDH1B1; aldehyde dehydrogenase family 9 member A1: ALDH9A1; aldehyde dehydrogenase family 7 member A1: ALDH7A1.
Links Glycerol and Triacylglycerol. Glycerol + Fatty acid <=> Triacylglycerol (R01350, EC 3.1.1.34). Catalysed by lipoprotein lipase: LPL (139011179).
Links Triacylglycerol and 1,2-Diacyl-sn-glycerol. Triacylglycerol + H2O <=> 1,2-Diacyl-sn-glycerol + Fatty acid (R02250, EC 3.1.1.3). Catalysed by pancreatic triacylglycerol lipase: 139021709; pancreatic lipase-related protein 1: 139021708; pancreatic lipase-related protein 2: 139021424, 139021429, 139021430; pancreatic lipase-related protein 3: PNLIPRP3 (139021432); gastric triacylglycerol lipase: 139021912; patatin-like phospholipase domain-containing protein 2: PNPLA2 (139018587); hepatic triacylglycerol lipase: LIPC (139003007); endothelial lipase: LIPG (139014202).
1,2-Diacyl-sn-glycerol <=> Phosphatidate. Phosphatidate + H2O <=> 1,2-Diacyl-sn-glycerol + Orthophosphate (R02239, EC 3.1.3.4). Catalysed by phospholipid phosphatase: PLPP3 (139003407), PLPP1 (139008471), PLPP2 (139010743); phosphatidate phosphatase LPIN: LPIN2 (139013994), LPIN3 (139014146), LPIN1 (139019697); diacylglycerol diphosphate phosphatase / phosphatidate phosphatase: PLPP5 (139006001), PLPP4 (139022215).
Phosphatidylserine <=> Phosphatidylethanolamine. Phosphatidylserine <=> Phosphatidylethanolamine + CO2 (R02055, EC 4.1.1.65). Catalysed by phosphatidylserine decarboxylase: PISD (138997988).
Phosphatidylethanolamine <=> Phosphatidate. Phosphatidylethanolamine + H2O <=> Ethanolamine + Phosphatidate (R02051, EC 3.1.4.4). Catalysed by phospholipase D1/2: PLD2 (138994228), PLD1 (139004097); phospholipase D3/4: PLD3 (138997437), PLD4 (139008615).
Phosphatidate <=> CDP-diacylglycerol. CTP + Phosphatidate <=> Diphosphate + CDP-diacylglycerol (R01799, EC 2.7.7.41). Catalysed by phosphatidate cytidylyltransferase: CDS1 (138993951), CDS2 (139013714).
Phosphatidylcholine <=> Phosphatidate. Phosphatidylcholine + H2O <=> Phosphatidate + Choline (R01310, EC 3.1.4.4). Catalysed by phospholipase D1/2: PLD2, PLD1; phospholipase D3/4: PLD3, PLD4.
Phosphatidate <=> 1-Acyl-sn-glycerol 3-phosphate. Phosphatidate + CoA <=> 1-Acyl-sn-glycerol 3-phosphate + Acyl-CoA (R02241, EC 2.3.1.51). Catalysed by lysophosphatidate acyltransferase: AGPAT1 (139012671), AGPAT2 (139020568); lysocardiolipin and lysophospholipid acyltransferase: LCLAT1 (139019796); lysophospholipid acyltransferase 1/2: MBOAT1 (139001912), MBOAT2 (139019675); lysophosphatidic acid acyltransferase / lysophosphatidylinositol acyltransferase: AGPAT3 (139004240), AGPAT4 (139012991); lysophosphatidiate acyltransferase: AGPAT5 (139005872).
1,2-Diacyl-sn-glycerol <=> Phosphatidate. ATP + 1,2-Diacyl-sn-glycerol <=> ADP + Phosphatidate (R02240, EC 2.7.1.107). Catalysed by diacylglycerol kinase (ATP): DGKE (138994845), DGKQ (138998595), DGKG (139004023), DGKA (139007051), DGKD (139015119), DGKI (139016230), DGKB (139016384), DGKZ (139018905).
Links Triacylglycerol and 1,2-Diacyl-sn-glycerol. Triacylglycerol + CoA <=> 1,2-Diacyl-sn-glycerol + Acyl-CoA (R02251, EC 2.3.1.20). Catalysed by diacylglycerol O-acyltransferase 1: DGAT1 (138993345); diacylglycerol O-acyltransferase 2: DGAT2 (139017352); 2-acylglycerol O-acyltransferase 3: MOGAT3 (139008197).
Phosphatidylcholine <=> (9Z,12Z,15Z)-Octadecatrienoic acid. Phosphatidylcholine + H2O <=> 1-Acyl-sn-glycero-3-phosphocholine + (9Z,12Z,15Z)-Octadecatrienoic acid (R07859, EC 3.1.1.4). Catalysed by secretory phospholipase A2: PLA2G12A (138992165), PLA2G3 (138997794), PLA2G1B (138997919), 139001643, PLA2G2E (139001644), 139001645, 139001646, PLA2G5 (139001647), PLA2G2D (139001649), PLA2G2F (139001650), 139002945, PLA2G2C (139002947), 139009469, PLA2G12B (139022014); phospholipase B1, membrane-associated: PLB1 (139019787); cytosolic phospholipase A2: PLA2G4A (138995710), PLA2G4D (139003269), PLA2G4E (139003274), PLA2G4B (139004113), PLA2G4F (139016508); calcium-independent phospholipase A2: PLA2G6 (139007554); HRAS-like suppressor 3: 139017800, 139017801, 139018668, 139018670.
Phosphatidylcholine <=> (9Z,12Z,15Z)-Octadecatrienoic acid. Phosphatidylcholine + H2O <=> 2-Acyl-sn-glycero-3-phosphocholine + (9Z,12Z,15Z)-Octadecatrienoic acid (R07860, EC 3.1.1.32). Catalysed by HRAS-like suppressor 3: 139017800, 139017801, 139018668, 139018670.
Phosphatidylethanolamine <=> 1,2-Diacyl-sn-glycerol. Phosphatidylethanolamine + H2O <=> 1,2-Diacyl-sn-glycerol + Ethanolamine phosphate (R02052, EC 3.1.4.62). Catalysed by sphingomyelin synthase / ceramide phosphoethanolamine synthase / phosphatidylethanolamine phospholipase C: SGMS1 (139021917), SGMS2 (139022367); ceramide phosphoethanolamine synthase / phosphatidylethanolamine phospholipase C: SAMD8 (139022039).
Phosphatidylethanolamine <=> Phosphatidyl-N-methylethanolamine. S-Adenosyl-L-methionine + Phosphatidylethanolamine <=> S-Adenosyl-L-homocysteine + Phosphatidyl-N-methylethanolamine (R02056, EC 2.1.1.17). Catalysed by phosphatidylethanolamine/phosphatidyl-N-methylethanolamine N-methyltransferase: PEMT (138994186).
Phosphatidyl-N-methylethanolamine <=> Phosphatidyl-N-dimethylethanolamine. S-Adenosyl-L-methionine + Phosphatidyl-N-methylethanolamine <=> S-Adenosyl-L-homocysteine + Phosphatidyl-N-dimethylethanolamine (R03424, EC 2.1.1.71). Catalysed by phosphatidylethanolamine/phosphatidyl-N-methylethanolamine N-methyltransferase: PEMT.
Phosphatidyl-N-dimethylethanolamine <=> Phosphatidylcholine. S-Adenosyl-L-methionine + Phosphatidyl-N-dimethylethanolamine <=> S-Adenosyl-L-homocysteine + Phosphatidylcholine (R01320, EC 2.1.1.71). Catalysed by phosphatidylethanolamine/phosphatidyl-N-methylethanolamine N-methyltransferase: PEMT.
Phosphatidylethanolamine <=> 1,2-Diacyl-sn-glycerol. CDP-ethanolamine + 1,2-Diacyl-sn-glycerol <=> CMP + Phosphatidylethanolamine (R02057, EC 2.7.8.1). Catalysed by ethanolaminephosphotransferase: SELENOI (139019747); choline/ethanolamine phosphotransferase: CEPT1 (138995760).
Phosphatidylserine <=> Phosphatidylethanolamine. Phosphatidylethanolamine + L-Serine <=> Phosphatidylserine + Ethanolamine (R07376, EC 2.7.8.29). Catalysed by phosphatidylserine synthase 2: PTDSS2 (139018572).
ADP <=> ATP. ATP + NDP <=> ADP + Nucleoside triphosphate (R00331, EC 2.7.4.6). Catalysed by nucleoside-diphosphate kinase: NME6 (138992427), 138993920, NME1 (138993921), NME7 (138996012), NME4 (139008315), NME3 (139009195); adenylate/nucleoside-diphosphate kinase: AK9 (139012266).
L-Ornithine <=> L-Glutamate 5-semialdehyde. L-Ornithine + 2-Oxoglutarate <=> L-Glutamate 5-semialdehyde + L-Glutamate (R00667, EC 2.6.1.13). Catalysed by ornithine--oxo-acid transaminase: OAT (139021643).
L-Glutamate 5-semialdehyde <=> L-Glutamyl 5-phosphate. L-Glutamate 5-semialdehyde + Orthophosphate + NADP+ <=> L-Glutamyl 5-phosphate + NADPH + H+ (R03313, EC 1.2.1.41). Catalysed by delta-1-pyrroline-5-carboxylate synthetase: ALDH18A1.
L-Ornithine <=> Putrescine. L-Ornithine <=> Putrescine + CO2 (R00670, EC 4.1.1.17). Catalysed by ornithine decarboxylase: 139001701, 139003104.
N-Methylputrescine <=> 1-Methylpyrrolinium. N-Methylputrescine + Oxygen + H+ <=> 1-Methylpyrrolinium + Hydrogen peroxide + Ammonia (R04027, EC 1.4.3.21). Catalysed by primary-amine oxidase: AOC2, AOC3, 138994382.
S-Adenosylmethioninamine + Putrescine <=> Spermidine. S-Adenosylmethioninamine + Putrescine <=> 5'-Methylthioadenosine + Spermidine (R01920, EC 2.5.1.16). Catalysed by spermidine synthase: SRM (139002864).
sn-Glycerol 3-phosphate <=> Glycerone phosphate. sn-Glycerol 3-phosphate + NAD+ <=> Glycerone phosphate + NADH + H+ (R00842, EC 1.1.1.8). Catalysed by glycerol-3-phosphate dehydrogenase (NAD+): GPD1L (138992795), GPD1 (139007147).
sn-Glycerol 3-phosphate <=> Glycerone phosphate. sn-Glycerol 3-phosphate + FAD <=> Glycerone phosphate + FADH2 (R00848, EC 1.1.5.3). Catalysed by glycerol-3-phosphate dehydrogenase: GPD2 (139015308).
sn-Glycerol 3-phosphate <=> 1-Acyl-sn-glycerol 3-phosphate. sn-Glycerol 3-phosphate + Acyl-CoA <=> 1-Acyl-sn-glycerol 3-phosphate + CoA (R00851, EC 2.3.1.15). Catalysed by glycerol-3-phosphate O-acyltransferase 1/2: 139019509, GPAM (139021734).
D-Ribulose 5-phosphate <=> D-Xylulose 5-phosphate (R01529, EC 5.1.3.1). Catalysed by ribulose-phosphate 3-epimerase: RPE (139014976).
4-Hydroxy-3-polyprenylbenzoate <=> 3,4-Dihydroxy-5-polyprenylbenzoate. 4-Hydroxy-3-polyprenylbenzoate + 2 Reduced [2Fe-2S] ferredoxin + Oxygen + 2 H+ <=> 3,4-Dihydroxy-5-polyprenylbenzoate + 2 Oxidized [2Fe-2S] ferredoxin + H2O (R08770, EC 1.14.15.45). Catalysed by 4-hydroxy-3-polyprenylbenzoate 5-hydroxylase / 2-methoxy-6-polyprenylphenol 4-hydroxylase: COQ6 (139011313).
3,4-Dihydroxy-5-polyprenylbenzoate <=> 3-Methoxy-4-hydroxy-5-polyprenylbenzoate. 3,4-Dihydroxy-5-polyprenylbenzoate + S-Adenosyl-L-methionine <=> 3-Methoxy-4-hydroxy-5-polyprenylbenzoate + S-Adenosyl-L-homocysteine (R08771, EC 2.1.1.114). Catalysed by polyprenyldihydroxybenzoate methyltransferase / 3-demethylubiquinol 3-O-methyltransferase: COQ3 (139013108).
3-Methoxy-4-hydroxy-5-polyprenylbenzoate <=> 2-Polyprenyl-6-methoxyphenol. 3-Methoxy-4-hydroxy-5-polyprenylbenzoate <=> 2-Polyprenyl-6-methoxyphenol + CO2 (R08772, EC 4.1.1.130). Catalysed by 4-hydroxy-3-methoxy-5-polyprenylbenzoate decarboxylase: COQ4 (139020730).
2-Polyprenyl-6-methoxyphenol <=> 2-Polyprenyl-6-methoxy-1,4-benzoquinone. 2-Polyprenyl-6-methoxyphenol + Oxygen <=> 2-Polyprenyl-6-methoxy-1,4-benzoquinone + H2O (R08773, EC 1.14.13.-). Catalysed by 4-hydroxy-3-polyprenylbenzoate 5-hydroxylase / 2-methoxy-6-polyprenylphenol 4-hydroxylase: COQ6.
2-Polyprenyl-6-methoxy-1,4-benzoquinone <=> 2-Polyprenyl-3-methyl-6-methoxy-1,4-benzoquinone. 2-Polyprenyl-6-methoxy-1,4-benzoquinone + S-Adenosyl-L-methionine <=> 2-Polyprenyl-3-methyl-6-methoxy-1,4-benzoquinone + S-Adenosyl-L-homocysteine (R08774). Catalysed by 2-methoxy-6-polyprenyl-1,4-benzoquinol methylase: COQ5.
2-Polyprenyl-3-methyl-5-hydroxy-6-methoxy-1,4-benzoquinone <=> Ubiquinone. 2-Polyprenyl-3-methyl-5-hydroxy-6-methoxy-1,4-benzoquinone + S-Adenosyl-L-methionine <=> Ubiquinone + S-Adenosyl-L-homocysteine (R08781, EC 2.1.1.64). Catalysed by polyprenyldihydroxybenzoate methyltransferase / 3-demethylubiquinol 3-O-methyltransferase: COQ3.
2-Polyprenyl-3-methyl-6-methoxy-1,4-benzoquinone <=> 2-Polyprenyl-3-methyl-5-hydroxy-6-methoxy-1,4-benzoquinone. 2-Polyprenyl-3-methyl-6-methoxy-1,4-benzoquinone + NADH + Oxygen <=> 2-Polyprenyl-3-methyl-5-hydroxy-6-methoxy-1,4-benzoquinone + NAD+ + H2O (R13408, EC 1.14.13.253). Catalysed by 3-demethoxyubiquinone 3-hydroxylase (NADH): COQ7 (139009018).
D-Fructose 6-phosphate <=> D-Fructose 1,6-bisphosphate. ATP + D-Fructose 6-phosphate <=> ADP + D-Fructose 1,6-bisphosphate (R00756, EC 2.7.1.11). Catalysed by 6-phosphofructokinase 1: PFKP (138992409), PFKL (139004233), PFKM (139007186).
D-Fructose 1,6-bisphosphate <=> Glycerone phosphate + D-Glyceraldehyde 3-phosphate (R01068, EC 4.1.2.13). Catalysed by fructose-bisphosphate aldolase, class I: ALDOC (138994036), ALDOA (139009291), ALDOB (139020941).
D-Glyceraldehyde 3-phosphate <=> Glycerone phosphate (R01015, EC 5.3.1.1). Catalysed by triosephosphate isomerase (TIM): 139005024, TPI1 (139007387).
D-Glyceraldehyde 3-phosphate <=> 3-Phospho-D-glyceroyl phosphate. D-Glyceraldehyde 3-phosphate + Orthophosphate + NAD+ <=> 3-Phospho-D-glyceroyl phosphate + NADH + H+ (R01061, EC 1.2.1.12). Catalysed by glyceraldehyde 3-phosphate dehydrogenase (phosphorylating): 139005045, GAPDH (139007405), 139015289, 139019957; glyceraldehyde-3-phosphate dehydrogenase (phosphorylating), spermatogenic: GAPDHS (138997132).
D-Glyceraldehyde 3-phosphate + D-Fructose 6-phosphate <=> D-Erythrose 4-phosphate + D-Xylulose 5-phosphate. D-Fructose 6-phosphate + D-Glyceraldehyde 3-phosphate <=> D-Erythrose 4-phosphate + D-Xylulose 5-phosphate (R01067, EC 2.2.1.1). Catalysed by transketolase: TKT (138992213), TKTL2 (139011762).
D-Glyceraldehyde 3-phosphate + Sedoheptulose 7-phosphate <=> D-Xylulose 5-phosphate + D-Ribose 5-phosphate. Sedoheptulose 7-phosphate + D-Glyceraldehyde 3-phosphate <=> D-Ribose 5-phosphate + D-Xylulose 5-phosphate (R01641, EC 2.2.1.1). Catalysed by transketolase: TKT, TKTL2.
D-Ribose 5-phosphate <=> 5-Phospho-alpha-D-ribose 1-diphosphate. ATP + D-Ribose 5-phosphate <=> AMP + 5-Phospho-alpha-D-ribose 1-diphosphate (R01049, EC 2.7.6.1). Catalysed by ribose-phosphate pyrophosphokinase: 139005012.
D-Ribose 5-phosphate <=> D-Ribulose 5-phosphate (R01056, EC 5.3.1.6). Catalysed by ribose 5-phosphate isomerase A: RPIA (139003690).
D-Glyceraldehyde 3-phosphate + Sedoheptulose 7-phosphate <=> D-Erythrose 4-phosphate + D-Fructose 6-phosphate. Sedoheptulose 7-phosphate + D-Glyceraldehyde 3-phosphate <=> D-Erythrose 4-phosphate + D-Fructose 6-phosphate (R08575, EC 2.2.1.2). Catalysed by transaldolase: TALDO1 (139018592).
D-Fructose 6-phosphate <=> D-Fructose 1,6-bisphosphate. D-Fructose 1,6-bisphosphate + H2O <=> D-Fructose 6-phosphate + Orthophosphate (R00762, EC 3.1.3.11). Catalysed by fructose-1,6-bisphosphatase I: FBP2 (138998801), FBP1 (138998815).
L-2-Aminoadipate <=> 2-Oxoadipate. L-2-Aminoadipate + 2-Oxoglutarate <=> 2-Oxoadipate + L-Glutamate (R01939, EC 2.6.1.39). Catalysed by kynurenine/2-aminoadipate aminotransferase: AADAT (139010686).
2-Oxoadipate <=> Glutaryl-CoA. 2-Oxoadipate + CoA + NAD+ <=> Glutaryl-CoA + CO2 + NADH + H+ (R01933, EC 1.2.1.-). Catalysed by dihydrolipoyl dehydrogenase: DLD; 2-oxoglutarate dehydrogenase E2 component (dihydrolipoamide succinyltransferase): DLST; 2-oxoadipate dehydrogenase E1 component: DHTKD1 (139019426).
Glutaryl-CoA <=> Crotonoyl-CoA. Glutaryl-CoA + Electron-transferring flavoprotein <=> Crotonoyl-CoA + Reduced electron-transferring flavoprotein + CO2 (R02488, EC 1.3.8.6). Catalysed by glutaryl-CoA dehydrogenase: GCDH (139011043).
